One subsystem of Model Exported from COBRA Toolbox (hongzhonglu/yeast_GEM_multi_omics_analysis), a genome-scale metabolic model of Saccharomyces cerevisiae S288C: 35 reactions and 11 genes.

- ATP + glutathione + H2O => ADP + glutathione + H+ + phosphate in the cytoplasm. reduced glutathione via ABC system, encoded by YCF1 [YDR135C].
- glutathione (s_0750) <=> glutathione (s_0753) in the cytoplasm. glutathione transport, encoded by YCF1 [YDR135C] or BPT1 [YLL015W].
- glycogen (s_0773) => glycogen (s_0774) in the cytoplasm. glycogen vacuolar 'transport' via autophagy, no gene assigned.
- H+ (s_0802) + L-aspartate (s_0977) => H+ (s_0794) + L-aspartate (s_0973) in the cytoplasm. L-aspartate transport, encoded by AVT6 [YER119C].
- H+ (s_0802) + L-cystine (s_0985) => H+ (s_0794) + L-cystine (s_0984) in the cytoplasm. L-cystine transport, encoded by ERS1 [YCR075C].
- H+ (s_0802) + L-glutamate (s_0996) => H+ (s_0794) + L-glutamate (s_0991) in the cytoplasm. L-glutamate transport, encoded by AVT6 [YER119C].
- H+ (s_0794) <=> H+ (s_0802) in the cytoplasm. H+ diffusion, no gene assigned.
- trehalose (s_1520) <=> trehalose (s_1522) in the cytoplasm. trehalose vacuolar transport, no gene assigned.
- H2O (s_0803) <=> H2O (s_0810) in the cytoplasm. water diffusion, no gene assigned.
- H2O + Ca(2+) + ATP => H+ + phosphate + Ca(2+) + ADP in the cytoplasm. Calcium-transporting ATPase 2 (EC 3.6.3.8) (Vacuolar Ca(2+)-ATPase), encoded by PMC1 [YGL006W]. added after new annotation (PR #142)
- H+ (s_0794) + Ala-Glu (s_4038) <=> H+ (s_0802) + Ala-Glu (s_4039) in the cytoplasm. L-alanyl-L-glutamate transport in via proton symport, no gene assigned.
- H+ (s_0794) + Ala-Thr (s_4041) <=> H+ (s_0802) + Ala-Thr (s_4042) in the cytoplasm. Ala-Thr transport via proton symport, no gene assigned. added after the Biolog update (PR #149); Ala-Thr_N Source
- H+ (s_0794) + Gly-Met (s_4086) <=> H+ (s_0802) + Gly-Met (s_4087) in the cytoplasm. Gly-Met transport via proton symport, no gene assigned.
- H+ (s_0794) + Gly-Gln (s_4057) <=> H+ (s_0802) + Gly-Gln (s_4058) in the cytoplasm. Gly-Gln transport via proton symport, no gene assigned.
- H+ (s_0794) + Ala-Gln (s_4035) <=> H+ (s_0802) + Ala-Gln (s_4036) in the cytoplasm. Ala-Gln transport via proton symport, no gene assigned.
- H+ (s_0794) + Ala-His (s_4051) <=> H+ (s_0802) + Ala-His (s_4052) in the cytoplasm. Ala-His transport via proton symport, no gene assigned.
- H+ (s_0794) + Ala-Asp (s_4120) <=> H+ (s_0802) + Ala-Asp (s_4121) in the cytoplasm. ala-L-asp-L transport via proton symport, no gene assigned.
- H+ (s_0794) + Gly-Glu (s_4060) <=> H+ (s_0802) + Gly-Glu (s_4061) in the cytoplasm. Gly-Glu transport via proton symport (cytosol to vacuole), no gene assigned. added after the Biolog update (PR #149); Gly-Glu_N Source
- L-methionine (s_1029) <=> L-methionine (s_3758) in the cytoplasm. L-methionine transport, vacuoluar, no gene assigned. added after the Biolog update (PR #149); L-methionine_N Source
- L-threonine (s_1045) <=> L-threonine (s_4043) in the cytoplasm. L-threonine transport, vacuoluar, no gene assigned. added after the Biolog update (PR #149); L-threonine_N Source
- H+ (s_0794) + Met-Ala (s_4144) <=> H+ (s_0802) + Met-Ala (s_3757) in the cytoplasm. Met-Ala transport via proton symport (cytosol to vacuole), no gene assigned. added after the Biolog update (PR #149); Met-Ala_N Source
- H+ (s_0794) + Ala-Leu (s_4169) <=> H+ (s_0802) + Ala-Leu (s_3840) in the cytoplasm. Ala-Leu transport via proton symport (cytosol to vacuole), no gene assigned. added after the Biolog update (PR #149); Ala-Leu_N Source
- H+ (s_0794) + Ala-Gly (s_4171) <=> H+ (s_0802) + Ala-Gly (s_3838) in the cytoplasm. L-alanylglycine transport via proton antiport, no gene assigned.
- H+ (s_0794) + Gly-Asn (s_4054) <=> H+ (s_0802) + Gly-Asn (s_4055) in the cytoplasm. Gly-Asn transport via proton symport, no gene assigned. added after the Biolog update (PR #149); Gly-Asn_N Source
- H+ (s_0794) + L-alanine (s_0955) <=> H+ (s_0802) + L-alanine (s_3759) in the cytoplasm. L-alanine transport in via proton symport, no gene assigned.
- H+ (s_0794) + L-glycine (s_1003) <=> H+ (s_0802) + L-glycine (s_3839) in the cytoplasm. Glycine transport (vacuole), no gene assigned.
- ATP (s_0434) + ADP (s_3883) <=> ADP (s_0394) + ATP (s_3881) in the cytoplasm. ATP transport, no gene assigned.
- D-mannose 6-phosphate (s_0574) <=> D-mannose 6-phosphate (s_3898) in the cytoplasm. D-mannose 6-phosphate transport, no gene assigned.
- H+ (s_0802) + polyphosphate (s_4290) <=> H+ (s_0794) + polyphosphate (s_4018) in the cytoplasm. polyphosphate transport, v-c, no gene assigned. Volatile esters and polyphosphate curation (PR #337)
- H+ (s_0802) + L-arginine (s_0965) => H+ (s_0794) + L-arginine (s_0968) in the cytoplasm. L-arganine transport, encoded by YPQ1 [YOL092W] or VBA2 [YBR293W].
- L-arginine (s_0968) <=> L-arginine (s_0965) in the cytoplasm. Probable vacuolar amino acid transporter YPQ3 (PQ-loop repeat-containing protein 3) (Protein RTC2) (Restriction of telomere capping protein 2), encoded by RTC2 [YBR147W] or YPQ2 [YDR352W]. added after new annotation (PR #142)
- H+ (s_0802) + L-histidine (s_1006) => H+ (s_0794) + L-histidine (s_1009) in the cytoplasm. L-histidine transport, vacuolar, encoded by YPQ1 [YOL092W] or VBA2 [YBR293W] or VBA3 [YCL069W] or VBA1 [YMR088C].
- L-histidine (s_1009) <=> L-histidine (s_1006) in the cytoplasm. Probable vacuolar amino acid transporter YPQ3 (PQ-loop repeat-containing protein 3) (Protein RTC2) (Restriction of telomere capping protein 2), encoded by RTC2 [YBR147W] or YPQ2 [YDR352W]. added after new annotation (PR #142)
- H+ (s_0802) + L-lysine (s_1025) => H+ (s_0794) + L-lysine (s_1028) in the cytoplasm. L-lysine transport, encoded by YPQ1 [YOL092W] or VBA2 [YBR293W] or VBA3 [YCL069W] or VBA1 [YMR088C].
- L-lysine (s_1028) <=> L-lysine (s_1025) in the cytoplasm. Probable vacuolar amino acid transporter YPQ3 (PQ-loop repeat-containing protein 3) (Protein RTC2) (Restriction of telomere capping protein 2), encoded by RTC2 [YBR147W] or YPQ2 [YDR352W]. added after new annotation (PR #142)

Subsystem: Transport [c, v]